Organism: Campylobacter showae CSUNSWCD
Category: Metabolite Pathway / Metabolic
Propagated by homology from SMP0653507

Description:
The metabolism of 1-Acyl-sn-glycero-3-phosphoethanolamine compounds represents a tightly coordinated sequence of biosynthetic and degradative processes that connect lipid metabolism with central carbon pathways such as glycolysis. The pathway typically begins with the formation of glycerol 3-phosphate, generated through the NADPH-dependent reduction of dihydroxyacetone phosphate (DHAP) by glycerol-3-phosphate dehydrogenase, linking the lipid pathway to glycolytic intermediates. This glycerol 3-phosphate then serves as a foundational scaffold for phospholipid biosynthesis. In the first acylation step, glycerol-3-phosphate acyltransferase transfers an acyl group from a corresponding acyl-CoA (such as lauroyl-, myristoyl-, or palmitoyl-CoA) to the sn-1 position, producing a lysophosphatidic acid (LysoPA) species. A second acyl chain, typically unsaturated, is added at the sn-2 position by 1-acylglycerol-3-phosphate O-acyltransferase, forming a fully acylated phosphatidic acid (PA). This PA is then activated by CDP-diglyceride synthetase using cytidine triphosphate (CTP) to yield CDP-diacylglycerol (CDP-DG), a key intermediate in the biosynthesis of phospholipids. Through the action of phosphatidylserine synthase, L-serine is incorporated to form phosphatidylserine (PS), which is subsequently decarboxylated by phosphatidylserine decarboxylase to produce phosphatidylethanolamine (PE). This PE can then undergo N-acylation of its ethanolamine headgroup, catalyzed by phospholipase A1, which transfers an additional acyl group (often saturated) from an acyl-CoA to form 1-Acyl-sn-glycero-3-phosphoethanolamine (N-acyl-PE). At this point, the N-acyl-PE molecule may function as a membrane-associated signaling or structural lipid. However, it can also be routed back into central metabolism. Glycerophosphoryl diester phosphodiesterase hydrolyzes the compound to yield 1-acyl-sn-glycerol 3-phosphate, ethanolamine, and a proton. The liberated ethanolamine is further catabolized by ethanolamine ammonia-lyase, which converts it into acetaldehyde and ammonia. Acetaldehyde is then oxidized by acetaldehyde dehydrogenase in the presence of NAD⁺ and Coenzyme A to form acetyl-CoA, a core metabolic intermediate that feeds directly into the TCA cycle or glycolysis via the acetyl-CoA.

Pathway: 1-Acyl-sn-glycero-3-phosphoglycerol (N-C18:0) metabolism (SMP0696731)